A KEGG organism pathway
Organism: Planococcus sp. PAMC 21323 (Prokaryotes > Bacteria > Bacilli > Planococcus)
Derived from the reference map by orthology, which does not show that the pathway is active here.

## Genes
- Plano_1756: endonuclease III [K10773; EC 3.2.2.-, 4.2.99.18]
- Plano_2456: Uracil-DNA glycosylase [K03648; EC 3.2.2.27]
- Plano_0799: A/G-specific adenine DNA glycosylase [K03575; EC 3.2.2.31]
- Plano_0374: 3-methyladenine DNA glycosylase [K03652; EC 3.2.2.21]
- Plano_1118: formamidopyrimidine-DNA glycosylase [K10563; EC 3.2.2.23, 4.2.99.18]
- Plano_1412: methyladenine glycosylase [K01246; EC 3.2.2.20]
- Plano_0654: DNA glycosylase [K03649; EC 3.2.2.28]
- Plano_0357: Uracil-DNA glycosylase [K21929; EC 3.2.2.27]
- Plano_2739: exodeoxyribonuclease III [K01142; EC 3.1.11.2]
- Plano_1307: endonuclease IV [K01151; EC 3.1.21.2]
- Plano_1117: DNA polymerase I [K02335; EC 2.7.7.7]
- Plano_1222: single-stranded-DNA-specific exonuclease recJ [K07462; EC 3.1.-.-]
- Plano_0748: DNA ligase [K01972; EC 6.5.1.2]

Name of this pathway: Base excision repair - Planococcus sp. PAMC 21323
KEGG pathway pln03410
Class: Genetic Information Processing > Replication and repair

Base excision repair (BER) is the predominant DNA damage repair pathway for the processing of small base lesions, derived from oxidation and alkylation damages. BER is normally defined as DNA repair initiated by lesion-specific DNA glycosylases and completed by either of the two sub-pathways: short-patch BER where only one nucleotide is replaced and long-patch BER where 2-13 nucleotides are replaced. Each sub-pathway of BER relies on the formation of protein complexes that assemble at the site of the DNA lesion and facilitate repair in a coordinated fashion. This process of complex formation appears to provide an increase in specificity and efficiency to the BER pathway, thereby facilitating the maintenance of genome integrity by preventing the accumulation of highly toxic repair intermediates.
